Microbial metabolism in diverse environments - Breoghania sp. L-A4 (part 2 of 2)
KEGG pathway brn01120
Organism: Breoghania sp. L-A4 (Prokaryotes > Bacteria > Alphaproteobacteria > Breoghania)
Projected from a reference pathway through KEGG orthologs, so not all of it need apply to this organism.

Further reactions
* Pyruvate <=> Acetyl-CoA. Pyruvate + CoA + NAD+ <=> Acetyl-CoA + CO2 + NADH + H+ (R00209, EC 1.2.1.104). Catalysed by pyruvate dehydrogenase E1 component subunit alpha: pdhA (D1F64_11040); pyruvate dehydrogenase E1 component subunit beta: D1F64_11045; dihydrolipoyl dehydrogenase: D1F64_01900; pyruvate dehydrogenase E2 component (dihydrolipoyllysine-residue acetyltransferase): D1F64_10205, D1F64_11050.
* Pyruvate + Succinate semialdehyde <=> 2,4-Dihydroxyhept-2-enedioate. Succinate semialdehyde + Pyruvate <=> 2,4-Dihydroxyhept-2-enedioate (R01647, EC 4.1.2.52). Catalysed by 4-hydroxy-2-oxoheptanedioate aldolase: D1F64_12860, D1F64_15440.
* Succinate semialdehyde <=> Succinate. Succinate semialdehyde + NAD+ + H2O <=> Succinate + NADH + H+ (R00713, EC 1.2.1.16). Catalysed by succinate-semialdehyde dehydrogenase / glutarate-semialdehyde dehydrogenase: D1F64_10200.
* Succinate semialdehyde <=> Succinate. Succinate semialdehyde + NADP+ + H2O <=> Succinate + NADPH + H+ (R00714, EC 1.2.1.16, 1.2.1.79). Catalysed by succinate-semialdehyde dehydrogenase / glutarate-semialdehyde dehydrogenase: D1F64_10200.
* (S)-3-Hydroxybutanoyl-CoA <=> Acetoacetyl-CoA. (S)-3-Hydroxybutanoyl-CoA + NADP+ <=> Acetoacetyl-CoA + NADPH + H+ (R01976, EC 1.1.1.157). Catalysed by 3-hydroxybutyryl-CoA dehydrogenase: D1F64_00055, D1F64_21875.
* 4-Methylcatechol <=> 3-Methyl-cis,cis-hexadienedioate. 4-Methylcatechol + Oxygen <=> 3-Methyl-cis,cis-hexadienedioate (R05299, EC 1.13.11.1). Catalysed by catechol 1,2-dioxygenase: D1F64_12900.
* L-Glutamate <=> L-Glutamine. 2 L-Glutamate + NADP+ <=> L-Glutamine + 2-Oxoglutarate + NADPH + H+ (R00114, EC 1.4.1.13). Catalysed by glutamate synthase (NADPH) large chain: D1F64_19975.
* 2-Oxoglutarate <=> Succinyl-CoA. 2-Oxoglutarate + CoA + NAD+ <=> Succinyl-CoA + CO2 + NADH + H+ (R08549, EC 1.2.1.105). Catalysed by 2-oxoglutarate dehydrogenase E1 component: D1F64_01885; dihydrolipoyl dehydrogenase: D1F64_01900; 2-oxoglutarate dehydrogenase E2 component (dihydrolipoamide succinyltransferase): D1F64_01890.
* 4-Aminobutanoate <=> Succinate semialdehyde. 4-Aminobutanoate + Pyruvate <=> Succinate semialdehyde + L-Alanine (R10178, EC 2.6.1.96). Catalysed by 4-aminobutyrate---pyruvate transaminase: D1F64_18625.
* L-Glutamate <=> L-Glutamyl-tRNA(Glu). tRNA(Glu) + L-Glutamate + ATP <=> L-Glutamyl-tRNA(Glu) + Diphosphate + AMP (R05578, EC 6.1.1.17). Catalysed by glutamyl-tRNA synthetase: D1F64_09920, D1F64_10575.
* 5-Aminolevulinate <=> Porphobilinogen. 2 5-Aminolevulinate <=> Porphobilinogen + 2 H2O (R00036, EC 4.2.1.24). Catalysed by porphobilinogen synthase: D1F64_09515.
* Porphobilinogen <=> Hydroxymethylbilane. 4 Porphobilinogen + H2O <=> Hydroxymethylbilane + 4 Ammonia (R00084, EC 2.5.1.61). Catalysed by hydroxymethylbilane synthase: D1F64_22425.
* Hydroxymethylbilane <=> Uroporphyrinogen III. Hydroxymethylbilane <=> Uroporphyrinogen III + H2O (R03165, EC 4.2.1.75). Catalysed by uroporphyrinogen-III synthase: D1F64_22420.
* Uroporphyrinogen III <=> Precorrin 2. 2 S-Adenosyl-L-methionine + Uroporphyrinogen III <=> 2 S-Adenosyl-L-homocysteine + Precorrin 2 (R03194, EC 2.1.1.107). Catalysed by uroporphyrin-III C-methyltransferase / precorrin-2 dehydrogenase / sirohydrochlorin ferrochelatase: cobA (D1F64_03580), cobA (D1F64_21790).
* Precorrin 2 <=> Sirohydrochlorin. Precorrin 2 + NAD+ <=> Sirohydrochlorin + NADH + H+ (R03947, EC 1.3.1.76). Catalysed by uroporphyrin-III C-methyltransferase / precorrin-2 dehydrogenase / sirohydrochlorin ferrochelatase: cobA.
* Isocitrate <=> 2-Oxoglutarate. Isocitrate + NAD+ <=> 2-Oxoglutarate + CO2 + NADH + H+ (R00709, EC 1.1.1.41). Catalysed by isocitrate dehydrogenase (NAD+): D1F64_16120.
* Glycerone phosphate <=> Methylglyoxal. Glycerone phosphate <=> Methylglyoxal + Orthophosphate (R01016, EC 4.2.3.3). Catalysed by methylglyoxal synthase: D1F64_03005.
* D-Ribose 5-phosphate <=> 5-Phospho-alpha-D-ribose 1-diphosphate. ATP + D-Ribose 5-phosphate <=> AMP + 5-Phospho-alpha-D-ribose 1-diphosphate (R01049, EC 2.7.6.1). Catalysed by ribose-phosphate pyrophosphokinase: D1F64_17350.
* D-Lysine <=> 6-Amino-2-oxohexanoate. D-Lysine + 2-Oxo acid <=> 6-Amino-2-oxohexanoate + D-Amino acid (R02851, EC 2.6.1.21). Catalysed by D-alanine transaminase: D1F64_12835.
* L-Serine <=> O-Acetyl-L-serine. L-Serine + Acetyl-CoA <=> O-Acetyl-L-serine + CoA (R00586, EC 2.3.1.30). Catalysed by serine O-acetyltransferase: cysE (D1F64_15100).
* Hydrogen sulfide + O-Acetyl-L-serine <=> Acetate + L-Cysteine. O-Acetyl-L-serine + Hydrogen sulfide <=> L-Cysteine + Acetate (R00897, EC 2.5.1.47). Catalysed by cysteine synthase: cysK (D1F64_01210), D1F64_13835.
* L-Serine <=> 5,10-Methylenetetrahydromethanopterin. L-Serine + 5,6,7,8-Tetrahydromethanopterin <=> 5,10-Methylenetetrahydromethanopterin + Glycine + H2O (R09099, EC 2.1.2.1). Catalysed by glycine hydroxymethyltransferase: D1F64_09555.
* 2-Phospho-D-glycerate <=> 3-Phospho-D-glycerate (R01518, EC 5.4.2.11). Catalysed by 2,3-bisphosphoglycerate-dependent phosphoglycerate mutase: D1F64_01720.
* Homogentisate <=> 4-Maleylacetoacetate. Homogentisate + Oxygen <=> 4-Maleylacetoacetate (R02519, EC 1.13.11.5). Catalysed by homogentisate 1,2-dioxygenase: D1F64_13070.
* 4-Maleylacetoacetate <=> 4-Fumarylacetoacetate (R03181, EC 5.2.1.2). Catalysed by maleylacetoacetate isomerase: maiA (D1F64_09930).
* Benzene-1,2,4-triol <=> 2-Maleylacetate. Benzene-1,2,4-triol + Oxygen <=> 2-Maleylacetate (R03891, EC 1.13.11.37). Catalysed by hydroxyquinol 1,2-dioxygenase: D1F64_20715.
* Benzene-1,2,4-triol <=> 3-Hydroxy-cis,cis-muconate. Benzene-1,2,4-triol + Oxygen <=> 3-Hydroxy-cis,cis-muconate (R04061, EC 1.13.11.37). Catalysed by hydroxyquinol 1,2-dioxygenase: D1F64_20715.
* 3-Fumarylpyruvate <=> Fumarate + Pyruvate. 3-Fumarylpyruvate + H2O <=> Fumarate + Pyruvate (R01085, EC 3.7.1.20). Catalysed by fumarylpyruvate hydrolase: D1F64_18980.
* 4-Hydroxybenzoate <=> Phenol. 4-Hydroxybenzoate <=> Phenol + CO2 (R01238, EC 4.1.1.61). Catalysed by flavin prenyltransferase: D1F64_12650.
* 3,4-Dihydroxybenzoate <=> 3-Carboxy-cis,cis-muconate. 3,4-Dihydroxybenzoate + Oxygen <=> 3-Carboxy-cis,cis-muconate (R01631, EC 1.13.11.3). Catalysed by protocatechuate 3,4-dioxygenase, alpha subunit: pcaG (D1F64_09810), pcaG (D1F64_20375); protocatechuate 3,4-dioxygenase, beta subunit: pcaH (D1F64_09805), pcaH (D1F64_20370).
* 3,4-Dihydroxybenzoate <=> 4-Carboxy-2-hydroxymuconate semialdehyde. 3,4-Dihydroxybenzoate + Oxygen <=> 4-Carboxy-2-hydroxymuconate semialdehyde (R01632, EC 1.13.11.8). Catalysed by protocatechuate 4,5-dioxygenase, alpha chain: D1F64_22045; protocatechuate 4,5-dioxygenase, beta chain: D1F64_22050.
* Formate <=> CO2. Formate + NAD+ <=> H+ + CO2 + NADH (R00519, EC 1.17.1.9). Catalysed by formate dehydrogenase major subunit: D1F64_01340, D1F64_18545; formate dehydrogenase iron-sulfur subunit: D1F64_08775, D1F64_18550; formate dehydrogenase subunit delta: D1F64_18540; formate dehydrogenase subunit gamma: D1F64_08780, D1F64_18555; formate dehydrogenase beta subunit: D1F64_01345.
* 4-Hydroxybenzoate <=> 3,4-Dihydroxybenzoate. 4-Hydroxybenzoate + Oxygen + NADPH + H+ <=> 3,4-Dihydroxybenzoate + NADP+ + H2O (R01298, EC 1.14.13.2). Catalysed by p-hydroxybenzoate 3-monooxygenase: pobA (D1F64_19250).
* 4-Hydroxybenzoate <=> 4-Hydroxybenzoyl-CoA. 4-Hydroxybenzoyl-CoA + H2O <=> 4-Hydroxybenzoate + CoA (R01301, EC 3.1.2.23). Catalysed by 4-hydroxybenzoyl-CoA thioesterase: D1F64_22330.
* Formaldehyde <=> S-(Hydroxymethyl)glutathione. Glutathione + Formaldehyde <=> S-(Hydroxymethyl)glutathione (R06982, EC 4.4.1.22). Catalysed by S-(hydroxymethyl)glutathione synthase: gfa (D1F64_20380).
* S-(Hydroxymethyl)glutathione <=> S-Formylglutathione. S-(Hydroxymethyl)glutathione + NAD+ <=> S-Formylglutathione + NADH + H+ (R06983, EC 1.1.1.284). Catalysed by S-(hydroxymethyl)glutathione dehydrogenase / alcohol dehydrogenase: D1F64_06435.
* S-Formylglutathione <=> Formate. S-Formylglutathione + H2O <=> Formate + Glutathione (R00527, EC 3.1.2.12). Catalysed by S-formylglutathione hydrolase: fghA (D1F64_06445).
* L-Aspartate 4-semialdehyde <=> (2S,4S)-4-Hydroxy-2,3,4,5-tetrahydrodipicolinate. L-Aspartate 4-semialdehyde + Pyruvate <=> (2S,4S)-4-Hydroxy-2,3,4,5-tetrahydrodipicolinate + H2O (R10147, EC 4.3.3.7). Catalysed by 4-hydroxy-tetrahydrodipicolinate synthase: D1F64_09370.
* 5-Hydroxyectoine <=> (2S,3S)-2-Acetamido-3-hydroxy-4-aminobutyrate. 5-Hydroxyectoine + H2O <=> (2S,3S)-2-Acetamido-3-hydroxy-4-aminobutyrate (R13638, EC 3.5.4.44). Catalysed by ectoine hydrolase: doeA.
* 2-Oxohept-3-enedioate <=> 2,4-Dihydroxyhept-2-enedioate. 2-Oxohept-3-enedioate + H2O <=> 2,4-Dihydroxyhept-2-enedioate (R04132, EC 4.2.1.-). Catalysed by 2-oxo-hept-3-ene-1,7-dioate hydratase: hpaH (D1F64_12865).
* Pimeloyl-CoA <=> 6-Carboxyhex-2-enoyl-CoA. Pimeloyl-CoA + NAD+ <=> 6-Carboxyhex-2-enoyl-CoA + NADH + H+ (R05311, EC 1.3.1.62). Catalysed by pimeloyl-CoA dehydrogenase large subunit: D1F64_17955.
* 3-Hydroxypimeloyl-CoA <=> 3-Oxopimeloyl-CoA. 3-Hydroxypimeloyl-CoA + NAD+ <=> 3-Oxopimeloyl-CoA + NADH + H+ (R05305, EC 1.1.1.35). Catalysed by 3-hydroxyacyl-CoA dehydrogenase / enoyl-CoA hydratase / 3-hydroxybutyryl-CoA epimerase: D1F64_05870.
* 3-Oxopimeloyl-CoA <=> Glutaryl-CoA. 3-Oxopimeloyl-CoA + CoA <=> Glutaryl-CoA + Acetyl-CoA (R05586, EC 2.3.1.16). Catalysed by acetyl-CoA acyltransferase: D1F64_17950.
* Xanthine <=> Urate. Xanthine + NAD+ + H2O <=> Urate + NADH + H+ (R02103, EC 1.17.1.4). Catalysed by xanthine dehydrogenase small subunit: xdhA (D1F64_11640); xanthine dehydrogenase large subunit: xdhB (D1F64_11645).
* 5-Hydroxyisourate <=> 5-Hydroxy-2-oxo-4-ureido-2,5-dihydro-1H-imidazole-5-carboxylate. 5-Hydroxyisourate + H2O <=> 5-Hydroxy-2-oxo-4-ureido-2,5-dihydro-1H-imidazole-5-carboxylate (R06601, EC 3.5.2.17). Catalysed by 5-hydroxyisourate hydrolase: uraH (D1F64_11635).
* Urea <=> HCO3- + Ammonia. Urea + 2 H2O <=> HCO3- + 2 Ammonia (R13420, EC 3.5.1.5). Catalysed by urease subunit alpha: ureC (D1F64_00205); urease subunit beta: D1F64_00195; urease subunit gamma: D1F64_00185.
* Ammonia <=> L-Glutamine. ATP + L-Glutamate + Ammonia <=> ADP + Orthophosphate + L-Glutamine (R00253, EC 6.3.1.2). Catalysed by glutamine synthetase: D1F64_02000, D1F64_03620, glnA (D1F64_13185), D1F64_18685.
* Allantoate <=> (S)-Ureidoglycine. Allantoate + H2O <=> (S)-Ureidoglycine + Ammonia + CO2 (R02423, EC 3.5.3.9). Catalysed by allantoate deiminase: D1F64_11690.
* (S)-Allantoin <=> (R)(-)-Allantoin (R03925, EC 5.1.99.3). Catalysed by allantoin racemase: D1F64_18925.
* Acrylic acid <=> Propenoyl-CoA. Acetyl-CoA + Acrylic acid <=> Acetate + Propenoyl-CoA (R05509, EC 2.8.3.12). Catalysed by glutaconate CoA-transferase, subunit A: D1F64_02510; glutaconate CoA-transferase, subunit B: D1F64_02505.
* Acrylic acid <=> Acrylamide. Acrylic acid + Ammonia <=> Acrylamide + H2O (R05551, EC 3.5.1.4). Catalysed by amidase: D1F64_08545, D1F64_17770, D1F64_21950.
* Acrylamide <=> Acrylonitrile. Acrylamide <=> Acrylonitrile + H2O (R05379, EC 4.2.1.84). Catalysed by nitrile hydratase subunit alpha: nthA (D1F64_20135); nitrile hydratase subunit beta: nthB (D1F64_20140).
* 3'-Phosphoadenylyl sulfate <=> Adenylyl sulfate. 3'-Phosphoadenylyl sulfate + H2O <=> Adenylyl sulfate + Orthophosphate (R00508, EC 3.1.3.7). Catalysed by 3'(2'), 5'-bisphosphate nucleotidase: D1F64_22385.
* O-Succinyl-L-homoserine + Hydrogen sulfide <=> L-Homocysteine + Succinate (R01288, EC 2.5.1.48, 2.5.1.-). Catalysed by cystathionine gamma-synthase: D1F64_08645; O-succinylhomoserine sulfhydrylase: D1F64_05675.
* Hydrogen sulfide <=> Polysulfide. n Hydrogen sulfide + n Quinone <=> Polysulfide + n Hydroquinone (R10152, EC 1.8.5.4). Catalysed by sulfide:quinone oxidoreductase: D1F64_07005.
* Methanethiol <=> Dimethyl sulfide. S-Adenosyl-L-methionine + Methanethiol <=> S-Adenosyl-L-homocysteine + Dimethyl sulfide (R11546, EC 2.1.1.334). Catalysed by methanethiol S-methyltransferase: D1F64_03695.
* Thiosulfate <=> Sulfite. Thiosulfate + Cyanide ion <=> Sulfite + Thiocyanate (R01931, EC 2.8.1.1). Catalysed by thiosulfate/3-mercaptopyruvate sulfurtransferase: D1F64_08615, D1F64_13850.
* Parapyruvate <=> Pyruvate. Parapyruvate <=> 2 Pyruvate (R00008, EC 4.1.3.17). Catalysed by 4-hydroxy-4-methyl-2-oxoglutarate aldolase: ligK (D1F64_00905).
* D-Glucose 1-phosphate <=> UDP-glucose. UTP + D-Glucose 1-phosphate <=> Diphosphate + UDP-glucose (R00289, EC 2.7.7.9). Catalysed by UTP--glucose-1-phosphate uridylyltransferase: galU (D1F64_22370).
* 4-Carboxy-4-hydroxy-2-oxoadipate <=> Pyruvate + Oxaloacetate. 4-Carboxy-4-hydroxy-2-oxoadipate <=> Oxaloacetate + Pyruvate (R00350, EC 4.1.3.17). Catalysed by 4-hydroxy-4-methyl-2-oxoglutarate aldolase: ligK.
* O-Phospho-L-serine <=> L-Serine. O-Phospho-L-serine + H2O <=> L-Serine + Orthophosphate (R00582, EC 3.1.3.3). Catalysed by phosphoserine phosphatase: serB (D1F64_16305).
* Ethanol <=> Acetaldehyde. Ethanol + NAD+ <=> Acetaldehyde + NADH + H+ (R00754, EC 1.1.1.1). Catalysed by S-(hydroxymethyl)glutathione dehydrogenase / alcohol dehydrogenase: D1F64_06435; alcohol dehydrogenase, propanol-preferring: D1F64_11700, D1F64_16720.
* D-Fructose 1-phosphate <=> Glycerone phosphate. D-Fructose 1-phosphate <=> Glycerone phosphate + D-Glyceraldehyde (R02568, EC 4.1.2.13). Catalysed by fructose-bisphosphate aldolase, class I: D1F64_19660; fructose-bisphosphate aldolase, class II: D1F64_20625.
* D-Glucose 1-phosphate <=> alpha-D-Glucose. D-Glucose 1-phosphate + H2O <=> alpha-D-Glucose + Orthophosphate (R00947, EC 3.1.3.10). Catalysed by glucose-1-phosphatase: D1F64_04755.
* alpha-D-Glucose <=> beta-D-Glucose (R01602, EC 5.1.3.3). Catalysed by aldose 1-epimerase: D1F64_01015.
* beta-D-Glucose <=> D-Glucono-1,5-lactone. beta-D-Glucose + NAD+ <=> D-Glucono-1,5-lactone + NADH + H+ (R01520, EC 1.1.1.47). Catalysed by glucose 1-dehydrogenase: D1F64_19740.
* beta-D-Glucose <=> D-Glucono-1,5-lactone. beta-D-Glucose + NADP+ <=> D-Glucono-1,5-lactone + NADPH + H+ (R01521, EC 1.1.1.47). Catalysed by glucose 1-dehydrogenase: D1F64_19740.
* beta-D-Glucose <=> beta-D-Glucose 6-phosphate. ATP + beta-D-Glucose <=> ADP + beta-D-Glucose 6-phosphate (R01600, EC 2.7.1.2). Catalysed by glucokinase: D1F64_03000, glk (D1F64_18470).
* alpha-D-Glucose <=> alpha-D-Glucose 6-phosphate. ATP + alpha-D-Glucose <=> ADP + alpha-D-Glucose 6-phosphate (R01786, EC 2.7.1.2). Catalysed by glucokinase: D1F64_03000, glk.
* D-Glucose 1-phosphate <=> alpha-D-Glucose 6-phosphate (R00959, EC 5.4.2.2). Catalysed by phosphomannomutase / phosphoglucomutase: D1F64_01020.
* Benzoyl phosphate <=> Benzoate. Benzoyl phosphate + H2O <=> Benzoate + Orthophosphate (R01421, EC 3.6.1.7). Catalysed by acylphosphatase: D1F64_13320.
* Pyridoxamine <=> Pyridoxal. Pyridoxamine + H2O + Oxygen <=> Pyridoxal + Ammonia + Hydrogen peroxide (R01710, EC 1.4.3.5). Catalysed by pyridoxamine 5'-phosphate oxidase: pdxH (D1F64_05495).
* Pyridoxine <=> Pyridoxal. Pyridoxine + Oxygen <=> Pyridoxal + Hydrogen peroxide (R01711, EC 1.4.3.5). Catalysed by pyridoxamine 5'-phosphate oxidase: pdxH.
* L-Homoserine <=> O-Phospho-L-homoserine. ATP + L-Homoserine <=> ADP + O-Phospho-L-homoserine (R01771, EC 2.7.1.39). Catalysed by homoserine kinase type II: D1F64_04855.
* O-Phospho-L-homoserine <=> L-Threonine. O-Phospho-L-homoserine + H2O <=> L-Threonine + Orthophosphate (R01466, EC 4.2.3.1). Catalysed by threonine synthase: D1F64_04825.
* L-Threonine <=> Glycine. L-Threonine <=> Glycine + Acetaldehyde (R00751, EC 4.1.2.48). Catalysed by threonine aldolase: D1F64_19950.
* L-Homoserine <=> L-Aspartate 4-semialdehyde. L-Homoserine + NAD+ <=> L-Aspartate 4-semialdehyde + NADH + H+ (R01773, EC 1.1.1.3). Catalysed by homoserine dehydrogenase: D1F64_14125.
* L-Homoserine <=> L-Aspartate 4-semialdehyde. L-Homoserine + NADP+ <=> L-Aspartate 4-semialdehyde + NADPH + H+ (R01775, EC 1.1.1.3). Catalysed by homoserine dehydrogenase: D1F64_14125.
* L-Homoserine <=> O-Succinyl-L-homoserine. Succinyl-CoA + L-Homoserine <=> CoA + O-Succinyl-L-homoserine (R01777, EC 2.3.1.46). Catalysed by homoserine O-acetyltransferase/O-succinyltransferase: D1F64_00705.
* D-Mannonate <=> D-Fructuronate. D-Mannonate + NAD+ <=> D-Fructuronate + NADH + H+ (R02454, EC 1.1.1.57). Catalysed by fructuronate reductase: D1F64_06185, D1F64_08340.
* N-Succinyl-LL-2,6-diaminoheptanedioate <=> LL-2,6-Diaminoheptanedioate. N-Succinyl-LL-2,6-diaminoheptanedioate + H2O <=> Succinate + LL-2,6-Diaminoheptanedioate (R02734, EC 3.5.1.18). Catalysed by succinyl-diaminopimelate desuccinylase: D1F64_02390, D1F64_11695.
* LL-2,6-Diaminoheptanedioate <=> meso-2,6-Diaminoheptanedioate (R02735, EC 5.1.1.7). Catalysed by diaminopimelate epimerase: D1F64_22575.
* meso-2,6-Diaminoheptanedioate <=> L-Lysine. meso-2,6-Diaminoheptanedioate <=> L-Lysine + CO2 (R00451, EC 4.1.1.20). Catalysed by diaminopimelate decarboxylase: lysA (D1F64_00090).
* 4-Hydroxy-3-methoxy-benzaldehyde <=> Vanillate. 4-Hydroxy-3-methoxy-benzaldehyde + NAD+ + H2O <=> Vanillate + NADH + H+ (R05699, EC 1.2.1.67). Catalysed by vanillin dehydrogenase: D1F64_16070.
* Vanillate <=> 3,4-Dihydroxybenzoate. Vanillate + Oxygen + NADH + H+ <=> 3,4-Dihydroxybenzoate + NAD+ + H2O + Formaldehyde (R05274, EC 1.14.13.82). Catalysed by vanillate monooxygenase: D1F64_22325; vanillate monooxygenase ferredoxin subunit: D1F64_22315.
* L-Fuculose 1-phosphate <=> (S)-Lactaldehyde + Glycerone phosphate. L-Fuculose 1-phosphate <=> Glycerone phosphate + (S)-Lactaldehyde (R02262, EC 4.1.2.17). Catalysed by L-fuculose-phosphate aldolase: D1F64_08085.
* 2-Carboxy-2,5-dihydro-5-oxofuran-2-acetate <=> 3-Carboxy-cis,cis-muconate (R03307, EC 5.5.1.2). Catalysed by 3-carboxy-cis,cis-muconate cycloisomerase: D1F64_06740, pcaB (D1F64_15305).
* 2-Carboxy-2,5-dihydro-5-oxofuran-2-acetate <=> 2-Oxo-2,3-dihydrofuran-5-acetate. 2-Carboxy-2,5-dihydro-5-oxofuran-2-acetate <=> 2-Oxo-2,3-dihydrofuran-5-acetate + CO2 (R03470, EC 4.1.1.44). Catalysed by 4-carboxymuconolactone decarboxylase: D1F64_05260, D1F64_06540, D1F64_06845, pcaC (D1F64_08945), D1F64_10155.
* 7-Methyl-3-oxo-6-octenoyl-CoA <=> 5-Methylhex-4-enoyl-CoA + Acetyl-CoA. 7-Methyl-3-oxo-6-octenoyl-CoA + CoA <=> 5-Methylhex-4-enoyl-CoA + Acetyl-CoA (R08091, EC 2.3.1.16). Catalysed by acetyl-CoA acyltransferase: D1F64_17950.
* (2E)-5-Methylhexa-2,4-dienoyl-CoA <=> 3-Hydroxy-5-methylhex-4-enoyl-CoA. (2E)-5-Methylhexa-2,4-dienoyl-CoA + H2O <=> 3-Hydroxy-5-methylhex-4-enoyl-CoA (R08093, EC 4.2.1.17). Catalysed by enoyl-CoA hydratase: D1F64_01525; 3-hydroxyacyl-CoA dehydrogenase / enoyl-CoA hydratase / 3-hydroxybutyryl-CoA epimerase: D1F64_05870.
* 3-Hydroxy-5-methylhex-4-enoyl-CoA <=> 5-Methyl-3-oxo-4-hexenoyl-CoA. 3-Hydroxy-5-methylhex-4-enoyl-CoA + NAD+ <=> 5-Methyl-3-oxo-4-hexenoyl-CoA + NADH + H+ (R08094, EC 1.1.1.35). Catalysed by 3-hydroxyacyl-CoA dehydrogenase / enoyl-CoA hydratase / 3-hydroxybutyryl-CoA epimerase: D1F64_05870.
* 5-Methyl-3-oxo-4-hexenoyl-CoA <=> 3-Methylcrotonyl-CoA. 5-Methyl-3-oxo-4-hexenoyl-CoA + CoA <=> 3-Methylcrotonyl-CoA + Acetyl-CoA (R08095, EC 2.3.1.16). Catalysed by acetyl-CoA acyltransferase: D1F64_17950.
* 2-Pyrone-4,6-dicarboxylate <=> (1E)-4-Oxobut-1-ene-1,2,4-tricarboxylate. 2-Pyrone-4,6-dicarboxylate + H2O <=> (1E)-4-Oxobut-1-ene-1,2,4-tricarboxylate (R04277, EC 3.1.1.57). Catalysed by 2-pyrone-4,6-dicarboxylate lactonase: D1F64_00900, D1F64_06545.
* 2,3,4,5-Tetrahydrodipicolinate <=> N-Succinyl-2-L-amino-6-oxoheptanedioate. Succinyl-CoA + 2,3,4,5-Tetrahydrodipicolinate + H2O <=> CoA + N-Succinyl-2-L-amino-6-oxoheptanedioate (R04365, EC 2.3.1.117). Catalysed by 2,3,4,5-tetrahydropyridine-2,6-dicarboxylate N-succinyltransferase: dapD (D1F64_02365).
* N-Succinyl-LL-2,6-diaminoheptanedioate <=> N-Succinyl-2-L-amino-6-oxoheptanedioate. N-Succinyl-LL-2,6-diaminoheptanedioate + 2-Oxoglutarate <=> N-Succinyl-2-L-amino-6-oxoheptanedioate + L-Glutamate (R04475, EC 2.6.1.17). Catalysed by acetylornithine/N-succinyldiaminopimelate aminotransferase: D1F64_05595.
* (1E,3E)-4-Hydroxybuta-1,3-diene-1,2,4-tricarboxylate <=> (1E)-4-Oxobut-1-ene-1,2,4-tricarboxylate. (1E)-4-Oxobut-1-ene-1,2,4-tricarboxylate <=> (1E,3E)-4-Hydroxybuta-1,3-diene-1,2,4-tricarboxylate (R07839, EC 5.3.2.8). Catalysed by 4-oxalomesaconate tautomerase: D1F64_00895, D1F64_21830.
* Chloroacetic acid <=> Glycolate. Chloroacetic acid + H2O <=> Glycolate + Hydrochloric acid (R05287, EC 3.8.1.2, 3.8.1.3). Catalysed by 2-haloacid dehalogenase: D1F64_07340; haloacetate dehalogenase: D1F64_04620.
* trans-3-Chloro-2-propene-1-ol <=> trans-3-Chloroallyl aldehyde. trans-3-Chloro-2-propene-1-ol + NAD+ <=> trans-3-Chloroallyl aldehyde + NADH + H+ (R05233, EC 1.1.1.1). Catalysed by S-(hydroxymethyl)glutathione dehydrogenase / alcohol dehydrogenase: D1F64_06435; alcohol dehydrogenase, propanol-preferring: D1F64_11700, D1F64_16720.
* cis-3-Chloro-2-propene-1-ol <=> cis-3-Chloroallyl aldehyde. cis-3-Chloro-2-propene-1-ol + NAD+ <=> cis-3-Chloroallyl aldehyde + NADH + H+ (R05234, EC 1.1.1.1). Catalysed by S-(hydroxymethyl)glutathione dehydrogenase / alcohol dehydrogenase: D1F64_06435; alcohol dehydrogenase, propanol-preferring: D1F64_11700, D1F64_16720.
* 2,4-Dichlorophenol <=> 3,5-Dichlorocatechol. 2,4-Dichlorophenol + Oxygen + NADPH + H+ <=> 3,5-Dichlorocatechol + NADP+ + H2O (R03997, EC 1.14.13.20). Catalysed by 2,4-dichlorophenol 6-monooxygenase: D1F64_20720.
* Benzoylacetyl-CoA <=> Benzoyl-CoA. Benzoylacetyl-CoA + CoA <=> Benzoyl-CoA + Acetyl-CoA (R05506, EC 2.3.1.16). Catalysed by acetyl-CoA acyltransferase: D1F64_17950.
* 3-(3-Hydroxyphenyl)propanoic acid <=> 3-(2,3-Dihydroxyphenyl)propanoate. 3-(3-Hydroxyphenyl)propanoic acid + Oxygen + NADH + H+ <=> 3-(2,3-Dihydroxyphenyl)propanoate + H2O + NAD+ (R06786, EC 1.14.13.127). Catalysed by 3-(3-hydroxy-phenyl)propionate hydroxylase: D1F64_09950.
* Phenylpropanoate <=> cis-3-(Carboxy-ethyl)-3,5-cyclo-hexadiene-1,2-diol. Phenylpropanoate + Oxygen + NADH + H+ <=> cis-3-(Carboxy-ethyl)-3,5-cyclo-hexadiene-1,2-diol + NAD+ (R06782, EC 1.14.12.19). Catalysed by 3-phenylpropionate/trans-cinnamate dioxygenase ferredoxin reductase component: D1F64_21055.
* 4-Chlorophenol <=> 4-Chlorocatechol. 4-Chlorophenol + Oxygen + NADPH + H+ <=> 4-Chlorocatechol + NADP+ + H2O (R05441, EC 1.14.13.20). Catalysed by 2,4-dichlorophenol 6-monooxygenase: D1F64_20720.
* 4-Chlorocatechol <=> 3-Chloro-cis,cis-muconate. 4-Chlorocatechol + Oxygen <=> 3-Chloro-cis,cis-muconate (R04258, EC 1.13.11.1). Catalysed by catechol 1,2-dioxygenase: D1F64_12900.
* Cyanuric acid <=> 1-Carboxybiuret. Cyanuric acid + H2O <=> 1-Carboxybiuret (R12332, EC 3.5.2.15). Catalysed by cyanuric acid amidohydrolase: D1F64_13985.
* 1-Carboxybiuret <=> Urea-1,3-dicarboxylate. 1-Carboxybiuret + H2O <=> Urea-1,3-dicarboxylate + Ammonia (R12333, EC 3.5.1.131). Catalysed by 1-carboxybiuret hydrolase: D1F64_14005.
* Urea-1-carboxylate <=> CO2. Urea-1-carboxylate + H2O <=> 2 CO2 + 2 Ammonia (R00005, EC 3.5.1.54). Catalysed by allophanate hydrolase: atzF (D1F64_10720).
* Biuret <=> Urea-1-carboxylate. Biuret + H2O <=> Urea-1-carboxylate + Ammonia (R05563, EC 3.5.1.84). Catalysed by biuret amidohydrolase: D1F64_13980.
* D-Mannonate <=> 2-Dehydro-3-deoxy-D-gluconate. D-Mannonate <=> 2-Dehydro-3-deoxy-D-gluconate + H2O (R05606, EC 4.2.1.8). Catalysed by mannonate dehydratase: uxuA (D1F64_06190).
* Ferulate <=> Feruloyl-CoA. Ferulate + CoA + ATP <=> Feruloyl-CoA + Products of ATP breakdown (R05744, EC 6.2.1.34). Catalysed by trans-feruloyl-CoA synthase: D1F64_22340.
* 1-Hydroxymethylnaphthalene <=> 1-Naphthaldehyde. 1-Hydroxymethylnaphthalene + NAD+ <=> 1-Naphthaldehyde + NADH + H+ (R06917, EC 1.1.1.1). Catalysed by S-(hydroxymethyl)glutathione dehydrogenase / alcohol dehydrogenase: D1F64_06435; alcohol dehydrogenase, propanol-preferring: D1F64_11700, D1F64_16720.
* (2-Naphthyl)methanol <=> 2-Naphthaldehyde. (2-Naphthyl)methanol + NAD+ <=> 2-Naphthaldehyde + NADH + H+ (R06927, EC 1.1.1.1). Catalysed by S-(hydroxymethyl)glutathione dehydrogenase / alcohol dehydrogenase: D1F64_06435; alcohol dehydrogenase, propanol-preferring: D1F64_11700, D1F64_16720.
* Phenylacetonitrile <=> 2-Phenylacetamide. Phenylacetonitrile + H2O <=> 2-Phenylacetamide (R07854, EC 4.2.1.84). Catalysed by nitrile hydratase subunit alpha: nthA; nitrile hydratase subunit beta: nthB.
* 2-Phenylacetamide <=> Phenylacetic acid. 2-Phenylacetamide + H2O <=> Phenylacetic acid + Ammonia (R02540, EC 3.5.1.4). Catalysed by amidase: D1F64_08545, D1F64_17770, D1F64_21950.
* Bromoxynil <=> 3,5-Dibromo-4-hydroxybenzamide. Bromoxynil + H2O <=> 3,5-Dibromo-4-hydroxybenzamide (R07780, EC 4.2.1.84). Catalysed by nitrile hydratase subunit alpha: nthA; nitrile hydratase subunit beta: nthB.
* Benzonitrile <=> Benzamide. Benzonitrile + H2O <=> Benzamide (R05596, EC 4.2.1.84). Catalysed by nitrile hydratase subunit alpha: nthA; nitrile hydratase subunit beta: nthB.
* Benzamide <=> Benzoate. Benzamide + H2O <=> Benzoate + Ammonia (R05590, EC 3.5.1.4). Catalysed by amidase: D1F64_08545, D1F64_17770, D1F64_21950.
* Trinitrotoluene <=> 4-Hydroxylamino-2,6-dinitrotoluene. Trinitrotoluene + 2 NADPH + 2 H+ <=> 4-Hydroxylamino-2,6-dinitrotoluene + 2 NADP+ + H2O (R08014, EC 1.-.-.-). Catalysed by N-ethylmaleimide reductase: D1F64_19545.
* Trinitrotoluene <=> 4-Hydroxylamino-2,6-dinitrotoluene. Trinitrotoluene + 2 NADH + 2 H+ <=> 4-Hydroxylamino-2,6-dinitrotoluene + 2 NAD+ + H2O (R08017, EC 1.-.-.-). Catalysed by N-ethylmaleimide reductase: D1F64_19545.
* Trinitrotoluene <=> 2-Hydroxylamino-4,6-dinitrotoluene. Trinitrotoluene + 2 NADH + 2 H+ <=> 2-Hydroxylamino-4,6-dinitrotoluene + 2 NAD+ + H2O (R08042, EC 1.-.-.-). Catalysed by N-ethylmaleimide reductase: D1F64_19545.
* 3-Fluorocatechol <=> 2-Fluoro-cis,cis-muconate. 3-Fluorocatechol + Oxygen <=> 2-Fluoro-cis,cis-muconate (R08114, EC 1.13.11.1). Catalysed by catechol 1,2-dioxygenase: D1F64_12900.
* 4-Fluorocatechol <=> 3-Fluoro-cis,cis-muconate. 4-Fluorocatechol + Oxygen <=> 3-Fluoro-cis,cis-muconate (R08115, EC 1.13.11.1). Catalysed by catechol 1,2-dioxygenase: D1F64_12900.
* 2-Dehydro-3-deoxy-L-fuconate <=> 2,4-Diketo-3-deoxy-L-fuconate. 2-Dehydro-3-deoxy-L-fuconate + NAD+ <=> 2,4-Diketo-3-deoxy-L-fuconate + NADH + H+ (R10690, EC 1.1.1.434). Catalysed by 2-dehydro-3-deoxy-L-fuconate 4-dehydrogenase: D1F64_08380.
* Tetrachlorocatechol <=> Tetrachloro-cis,cis-muconate. Tetrachlorocatechol + Oxygen <=> Tetrachloro-cis,cis-muconate (R09134, EC 1.13.11.1). Catalysed by catechol 1,2-dioxygenase: D1F64_12900.
* 3-O-Methylgallate <=> 2-Pyrone-4,6-dicarboxylate. 3-O-Methylgallate + Oxygen <=> 2-Pyrone-4,6-dicarboxylate + Methanol (R04280, EC 1.13.11.8). Catalysed by protocatechuate 4,5-dioxygenase, alpha chain: D1F64_22045; protocatechuate 4,5-dioxygenase, beta chain: D1F64_22050.
* Gallate <=> (1E)-4-Oxobut-1-ene-1,2,4-tricarboxylate. Gallate + Oxygen <=> (1E)-4-Oxobut-1-ene-1,2,4-tricarboxylate (R09565, EC 1.13.11.8). Catalysed by protocatechuate 4,5-dioxygenase, alpha chain: D1F64_22045; protocatechuate 4,5-dioxygenase, beta chain: D1F64_22050.
* 3-O-Methylgallate <=> 4-Carboxy-2-hydroxy-6-methoxy-6-oxohexa-2,4-dienoate. 3-O-Methylgallate + Oxygen <=> 4-Carboxy-2-hydroxy-6-methoxy-6-oxohexa-2,4-dienoate (R09272, EC 1.13.11.8). Catalysed by protocatechuate 4,5-dioxygenase, alpha chain: D1F64_22045; protocatechuate 4,5-dioxygenase, beta chain: D1F64_22050.
* 4-Hydroxyisophthalate <=> 3,4-Dihydroxybenzoate. 4-Hydroxyisophthalate + Oxygen + NADH + H+ <=> 3,4-Dihydroxybenzoate + H2O + NAD+ + CO2 (R11197, EC 1.14.13.-). Catalysed by 4-hydroxyisophthalate hydroxylase: D1F64_18795.
* 4-Hydroxyisophthalate <=> 3,4-Dihydroxybenzoate. 4-Hydroxyisophthalate + Oxygen + NADPH + H+ <=> 3,4-Dihydroxybenzoate + H2O + NADP+ + CO2 (R11198, EC 1.14.13.-). Catalysed by 4-hydroxyisophthalate hydroxylase: D1F64_18795.
* Oxamate <=> Ammonia + Oxalate. Oxamate + H2O <=> Oxalate + Ammonia (R11617, EC 3.5.1.126). Catalysed by oxamate amidohydrolase: D1F64_20190.
* (2R)-2-Hydroxy-4-(methylsulfanyl)butanoate <=> (2R)-4-(Dimethylsulfaniumyl)-2-hydroxybutanoate. S-Adenosyl-L-methionine + (2R)-2-Hydroxy-4-(methylsulfanyl)butanoate <=> S-Adenosyl-L-homocysteine + (2R)-4-(Dimethylsulfaniumyl)-2-hydroxybutanoate (R12666, EC 2.1.1.373). Catalysed by 2-hydroxy-4-(methylsulfanyl)butanoate S-methyltransferase: D1F64_17375.
* 3,24-Dioxocholest-4-en-26-oyl-CoA <=> 3-Oxochol-4-en-24-oyl-CoA. 3,24-Dioxocholest-4-en-26-oyl-CoA + CoA <=> 3-Oxochol-4-en-24-oyl-CoA + Propanoyl-CoA (R13467, EC 2.3.1.16). Catalysed by acetyl-CoA acyltransferase: D1F64_17950.
* 3,22-Dioxochol-4-en-24-oyl-CoA <=> 3-Oxopregnene-20-carboxyl-CoA. 3,22-Dioxochol-4-en-24-oyl-CoA + CoA <=> 3-Oxopregnene-20-carboxyl-CoA + Acetyl-CoA (R13471, EC 2.3.1.16). Catalysed by acetyl-CoA acyltransferase: D1F64_17950.
* 3-[(3aS,4S,5R,7aS)-5-Hydroxy-7a-methyl-1-oxooctahydro-1H-inden-4-yl]-3-oxopropanoyl-CoA <=> (3aS,4S,5R,7aS)-5-Hydroxy-7a-methyl-1-oxooctahydro-1H-indene-4-carboxyl-CoA + Acetyl-CoA. 3-[(3aS,4S,5R,7aS)-5-Hydroxy-7a-methyl-1-oxooctahydro-1H-inden-4-yl]-3-oxopropanoyl-CoA + CoA <=> (3aS,4S,5R,7aS)-5-Hydroxy-7a-methyl-1-oxooctahydro-1H-indene-4-carboxyl-CoA + Acetyl-CoA (R13479, EC 2.3.1.16). Catalysed by acetyl-CoA acyltransferase: D1F64_17950.
* 9-Carboxy-6-methyl-3,7-dioxononanoyl-CoA <=> 7-Carboxy-4-methyl-5-oxoheptanoyl-CoA. 9-Carboxy-6-methyl-3,7-dioxononanoyl-CoA + CoA <=> 7-Carboxy-4-methyl-5-oxoheptanoyl-CoA + Acetyl-CoA (R13483, EC 2.3.1.16). Catalysed by acetyl-CoA acyltransferase: D1F64_17950.
* Triuret <=> 1-Carboxybiuret. Triuret + H2O <=> 1-Carboxybiuret + Ammonia (R13636, EC 3.5.2.-). Catalysed by triuret hydrolase: D1F64_13995.

Other genes on the map
* D1F64_11600: CoA transferase [K01796; EC 5.1.99.4]
* D1F64_15925: (2Fe-2S)-binding protein [K04755]

Modules complete in this genome
* Ectoine biosynthesis, aspartate => ectoine (M00033)
* Pentose phosphate pathway, non-oxidative phase, fructose-6P => ribose-5P (M00007)
* Assimilatory nitrate reduction, nitrate => ammonia (M00531)
* Sulfur oxidation, SOX system, thiosulfate => sulfate (M00595)
* CAM (Crassulacean acid metabolism), light (M00169)
